superpathway of purine nucleotides de novo biosynthesis II in an organism or community that the file does not name
Subsystem of model (chan-csu/OptForce_Bdoh), a genome-scale metabolic model of an organism or community that the file does not name. It holds 20 reactions and 15 genes.
The model file names no subsystems; reactions are grouped by the subsystem or pathway that their identifiers have in BiGG, VMH, KEGG or MetaCyc, so a group may be only a fragment of its pathway.

1. IMP:L-aspartate ligase (GDP-forming)
   L-Aspartate + GTP + IMP => 2 H+ + Phosphate + GDP + Adenylosuccinate
   Genes: CLAU_2009

2. N6-(1,2-Dicarboxyethyl)AMP AMP-lyase
   Adenylosuccinate <=> AMP + Fumarate
   Genes: CLAU_3336

3. 1-(5'-Phosphoribosyl)-5-amino-4-(N-succinocarboxamide)-imidazole
   SAICAR <=> AICAR + Fumarate
   Genes: CLAU_3336

4. 10-Formyltetrahydrofolate:5'-phosphoribosyl-5-amino-4-
   AICAR + FORMYL-THF-GLU-N <=> H4PteGlun + FAICAR
   Genes: CLAU_0308

5. IMP 1,2-hydrolase (decyclizing)
   H2O + IMP <=> FAICAR

6. 5-carboxyamino-1-(5-phospho-D-ribosyl)imidazole carboxymutase
   5-phosphoribosyl-5-carboxyaminoimidazole <=> 5'-Phosphoribosyl-4-carboxy-5-aminoimidazole
   Genes: CLAU_2867

7. 1-(5-Phosphoribosyl)-5-amino-4-carboxyimidazole:L-aspartate ligase
   ATP + L-Aspartate + 5'-Phosphoribosyl-4-carboxy-5-aminoimidazole => H+ + Phosphate + ADP + SAICAR
   Genes: CLAU_2868

8. IMP:NAD+ oxidoreductase
   H2O + NAD + IMP <=> H+ + NADH + XMP
   Genes: CLAU_1530

9. Xanthosine-5'-phosphate:L-glutamine amido-ligase (AMP-forming)
   H2O + ATP + L-Glutamine + XMP => 2 H+ + PPi + AMP + L-Glutamate + GMP
   Genes: CLAU_1529

10. ATP:(d)GMP phosphotransferase
   ATP + GMP <=> ADP + GDP
   Genes: CLAU_3251

11. 5-Phosphoribosylamine:pyrophosphate phosphoribosyltransferase
   H2O + L-Glutamine + PRPP => PPi + L-Glutamate + 5-Phosphoribosylamine
   Genes: CLAU_2869

12. 5-Phospho-D-ribosylamine:glycine ligase (ADP-forming)
   ATP + Glycine + 5-Phosphoribosylamine => H+ + Phosphate + ADP + GAR
   Genes: CLAU_2873

13. glycinamide ribonucleotide transformylase
   ATP + Formate + GAR => H+ + Phosphate + ADP + N-Formyl-GAR
   Genes: CLAU_2871

14. 5'-Phosphoribosylformylglycinamide:L-glutamine amido-ligase
   H2O + ATP + L-Glutamine + N-Formyl-GAR => H+ + Phosphate + ADP + L-Glutamate + 5'-Phosphoribosylformylglycinamidine
   Genes: CLAU_3162

15. 2-(Formamido)-N1-(5-phosphoribosyl)acetamidine cyclo-ligase
   ATP + 5'-Phosphoribosylformylglycinamidine => H+ + Phosphate + ADP + AIR

16. RXN0-746
   GTP + Reduced-2-4Fe-4S-Ferredoxins => H2O + Oxidized-2-4Fe-4S-Ferredoxins + dGTP
   Genes: CLAU_2231

17. ATP:AMP phosphotransferase
   ATP + AMP => 2 ADP
   Genes: CLAU_1878

18. RXN0-745
   ATP + Reduced-2-4Fe-4S-Ferredoxins => H2O + Oxidized-2-4Fe-4S-Ferredoxins + dATP
   Genes: CLAU_2231

19. ADPREDUCT-RXN
   H2O + Ox-Thioredoxin + dADP <=> ADP + Red-Thioredoxin
   Genes: CLAU_2698

20. GDPREDUCT-RXN
   Red-Thioredoxin + GDP => H2O + Ox-Thioredoxin + dGDP
   Genes: CLAU_2698